One subsystem of 79880.20 (emmamglass/ProbioticsAndWomensHealth), a genome-scale metabolic model of Shouchella clausii: 8 reactions and 3 genes.
The model file names no subsystems; reactions are grouped by the subsystem or pathway that their identifiers have in BiGG, VMH, KEGG or MetaCyc, so a group may be only a fragment of its pathway.
Identifiers like azq:G3580_02390 are KEGG genes, often of other species, which seem to stand in for this genome's matching genes.

1. 5-fluoromuconolactone lactonohydrolase, EC 3.1.1.45
   5-Fluoromuconolactone + H2O <=> F- + 2 H+ + Maleylacetate  (cytosol)
   Genes: azq:G3580_02390

2. 4-fluoromuconolactone lactonohydrolase, EC 3.1.1.45
   4-Fluoromuconolactone + H2O <=> 2 H+ + F- + Maleylacetate  (cytosol)
   Genes: azq:G3580_02390

3. 4-fluoromuconolactone lyase (decyclizing), EC 5.5.1.1
   4-Fluoromuconolactone => 3-Fluoro-cis,cis-muconate + H+  (cytosol)
   Genes: sht:KO02_15945

4. 4-fluorobenzoate,NADH:oxygen oxidoreductase (1,2-hydroxylating), EC 1.14.12.10
   4-Fluorobenzoate + NADH + O2 + H+ <=> 4-Fluorocyclohexadiene-cis,cis-1,2-diol-1-carboxylate + NAD  (cytosol)
   Genes: bcoh:BC6307_06760

5. 2-fluorobenzoate,NADH:oxygen oxidoreductase (1,2-hydroxylating), EC 1.14.12.10
   2-Fluorobenzoate + NADH + O2 + H+ <=> 2-Fluorocyclohexadiene-cis,cis-1,2-diol-1-carboxylate + NAD  (cytosol)
   Genes: bcoh:BC6307_06760

6. 3-fluorobenzoate,NADH:oxygen oxidoreductase (1,2-hydroxylating), EC 1.14.12.10
   3-Fluorobenzoate + NADH + O2 + H+ <=> 3-Fluorocyclohexadiene-cis,cis-1,2-diol-1-carboxylate + NAD  (cytosol)
   Genes: bcoh:BC6307_06760

7. 2-fluorobenzoate,NADH:oxygen oxidoreductase (1,2-hydroxylating), EC 1.14.12.10
   NADH + O2 + H+ + 2-Fluorobenzoate <=> 6-Fluorocyclohexadiene-cis,cis-1,2-diol-1-carboxylate + NAD  (cytosol)
   Genes: bcoh:BC6307_06760

8. 3-fluorobenzoate,NADH:oxygen oxidoreductase (1,2-hydroxylating), EC 1.14.12.10
   NADH + O2 + H+ + 3-Fluorobenzoate <=> 5-Fluorocyclohexadiene-cis,cis-1,2-diol-1-carboxylate + NAD  (cytosol)
   Genes: bcoh:BC6307_06760

Subsystem: Fluorobenzoate degradation